One subsystem of SRR9205777.asm1 (Gibbons-Lab/2021_microbiome_course_data), a genome-scale metabolic model of an organism or community that the file does not name: 7 reactions and 6 genes.
The model file names no subsystems; reactions are grouped by the subsystem or pathway that their identifiers have in BiGG, VMH, KEGG or MetaCyc, so a group may be only a fragment of its pathway.

1. Aldehyde dehydrogenase  formaldehyde  NAD, EC 1.2.1.46
   Formaldehyde + H2O + Nicotinamide adenine dinucleotide -> Formate + 2 H+ + Nicotinamide adenine dinucleotide - reduced  (cytosol)
   Genes: k141_32_16
   Rhea 16425, 16426; KEGG R00604; MetaNetX MNXR95732

2. CYTBD2
   2 H+ [cytosol] + Menaquinol 8 [cytosol] + 0.5 O2 [cytosol] -> H2O [cytosol] + 2 H+ [extracellular space] + Menaquinone 8 [cytosol]
   Genes: k141_59_15
   MetaNetX MNXR97032

3. MYCTR
   2 Mycothiol (reduced) + Nicotinamide adenine dinucleotide phosphate <-> H+ + Mycothiol (oxidized - dimer) + Nicotinamide adenine dinucleotide phosphate - reduced  (cytosol)
   Genes: k141_25_186
   MetaNetX MNXR101792

4. MYCTR2
   Oxidized glutathione + 2 Mycothiol (reduced) -> 2 Reduced glutathione + Mycothiol (oxidized - dimer)  (cytosol)
   Genes: k141_25_186
   MetaNetX MNXR101793

5. Nitronate Monooxygenase
   Ethanolamine + Reduced FMN + O2 -> Acetaldehyde + FMN C17H19N4O9P + Nitrite + 6 H+  (cytosol)
   Genes: k141_25_201

6. CMCBTFL
   Carboxymycobactin T (R=8 carbon, final carbon is carboxyl group) [cytosol] + Iron (Fe3+) [extracellular space] -> Iron(III) chelated carboxymycobactin T (R=8 carbon, final carbon is carboxyl group) [cytosol]
   Genes: k141_78_103 and k141_78_105
   MetaNetX MNXR96798

7. CMCBTFU
   Iron(III) chelated carboxymycobactin T (R=8 carbon, final carbon is carboxyl group) -> Carboxymycobactin T (R=8 carbon, final carbon is carboxyl group) + Iron (Fe3+) + H+  (cytosol)
   Genes: k141_78_103 and k141_78_105
   MetaNetX MNXR96799

Subsystem: Redox Metabolism